1633135.0 (lanl/friendlyNets): Amino sugar and nucleotide sugar metabolism
Organism: Desulfosporosinus cupriresistens
12 reactions and 13 genes.
The model file names no subsystems; reactions are grouped by the subsystem or pathway that their identifiers have in BiGG, VMH, KEGG or MetaCyc, so a group may be only a fragment of its pathway.

reaction | equation | compartment | EC | gene rule | PMID
CDPglucose 4,6-hydro-lyase | CDP-glucose -> CDP-4-dehydro-6-deoxy-D-glucose + H2O | cytosol | 4.2.1.45 | WP_068964965.1 | -
N-Acetyl-D-glucosamine-6-phosphate amidohydrolase | N-Acetyl-D-glucosamine 6-phosphate + H2O <-> Acetate + D-Glucosamine phosphate | cytosol | 3.5.1.25 | WP_083236800.1 | -
D-glucosamine-6-phosphate aminohydrolase (ketol isomerizing) | H2O + D-Glucosamine phosphate -> NH3 + D-fructose-6-phosphate | cytosol | 3.5.99.6 | WP_068963927.1 | -
D-Glucosamine 1-phosphate 1,6-phosphomutase | D-Glucosamine1-phosphate <-> D-Glucosamine phosphate | cytosol | 5.4.2.10 | WP_176716136.1 or WP_068965641.1 | -
UDP-N-acetylmuramate:NADP+ oxidoreductase | NADP + UDP-MurNAc <-> UDP-N-acetylglucosamine enolpyruvate + NADPH + H+ | cytosol | 1.1.1.158, 1.3.1.98 | WP_176716308.1 | -
Acetyl-CoA:D-glucosamine-1-phosphate N-acetyltransferase | D-Glucosamine1-phosphate + Acetyl-CoA -> N-Acetyl-D-glucosamine1-phosphate + CoA + H+ | cytosol | 2.3.1.157 | WP_068963625.1 and WP_068963625.1 | -
UTP:N-acetyl-alpha-D-glucosamine-1-phosphate uridylyltransferase | UTP + N-Acetyl-D-glucosamine1-phosphate -> PPi + UDP-N-acetylglucosamine | cytosol | 2.7.7.23 | WP_068963625.1 and WP_068963625.1 | -
UDP-N-acetyl-D-glucosamine 2-epimerase | H2O + UDP-N-acetylglucosamine -> N-Acetyl-D-mannosamine + UDP | cytosol | 3.2.1.183, 5.1.3.14 | WP_068964340.1 or WP_207647208.1 or WP_068965654.1 | -
UDP-N-acetyl-D-glucosamine 2-epimerase | UDP-N-acetylglucosamine <-> UDP-N-acetyl-D-mannosamine | cytosol | 5.1.3.14 | WP_068964340.1 or WP_207647208.1 or WP_068965654.1 | -
Phosphoenolpyruvate:UDP-N-acetyl-D-glucosamine 1-carboxyvinyl-transferase | UDP-N-acetylglucosamine + Phosphoenolpyruvate -> Phosphate + UDP-N-acetylglucosamine enolpyruvate | cytosol | 2.5.1.7 | WP_068962627.1 or WP_068965560.1 | -
UDP-N-acetyl-D-glucosamine:NAD+ 6-oxidoreductase | H2O + 2 NAD + UDP-N-acetylglucosamine <-> UDP-N-acetyl-D-glucosaminouronate + 2 NADH + 3 H+ | cytosol | 1.1.1.136 | WP_068963992.1 | -
UDP-N-acetyl-D-glucosamine 4-epimerase | UDP-N-acetylglucosamine -> UDP-N-acetyl-D-galactosamine | cytosol | 5.1.3.2, 5.1.3.7 | - | -